Lactobacillus fabifermentans DSM 21115 (Tjmoutinho/Lactobacillus): Anthocyanin biosynthesis
Organism: Lactiplantibacillus fabifermentans DSM 21115
6 reactions and 1 gene.
The model file names no subsystems; reactions are grouped by the subsystem or pathway that their identifiers have in BiGG, VMH, KEGG or MetaCyc, so a group may be only a fragment of its pathway.

1. hydroxycinnamoyl-CoA:anthocyanidin 3,5-diglucoside 5-O-glucoside-6'''-O-hydroxycinnamoyltransferase, EC 2.3.1.153
   4-Coumaroyl-CoA + Pelargonin <-> CoA + Pelargonidin 3-O-beta-D-glucoside 5-O-(6-coumaroyl-beta-D-glucoside)  (cytosol)
   Genes: 1578_._21_._peg_._401

2. hydroxycinnamoyl-CoA:anthocyanidin 3,5-diglucoside 5-O-glucoside-6'''-O-hydroxycinnamoyltransferase, EC 2.3.1.153
   Caffeoyl-CoA + Cyanin <-> CoA + Cyanidin 3-glucoside 5-caffeoylglucoside  (cytosol)
   Genes: 1578_._21_._peg_._401

3. hydroxycinnamoyl-CoA:anthocyanidin 3,5-diglucoside 5-O-glucoside-6'''-O-hydroxycinnamoyltransferase, EC 2.3.1.153
   Caffeoyl-CoA + Delphin <-> CoA + Delphinidin 3-glucoside 5-caffoyl-glucoside  (cytosol)
   Genes: 1578_._21_._peg_._401

4. hydroxycinnamoyl-CoA:anthocyanidin 3,5-diglucoside 5-O-glucoside-6'''-O-hydroxycinnamoyltransferase, EC 2.3.1.153
   4-Coumaroyl-CoA + Delphin <-> CoA + Delphinidin 3-O-beta-D-glucoside 5-O-(6-coumaroyl-beta-D-glucoside)  (cytosol)
   Genes: 1578_._21_._peg_._401

5. hydroxycinnamoyl-CoA:anthocyanidin 3,5-diglucoside 5-O-glucoside-6'''-O-hydroxycinnamoyltransferase, EC 2.3.1.153
   Caffeoyl-CoA + Pelargonin <-> CoA + Pelargonidin 3-glucoside 5-caffeoylglucoside  (cytosol)
   Genes: 1578_._21_._peg_._401

6. hydroxycinnamoyl-CoA:anthocyanidin 3,5-diglucoside 5-O-glucoside-6'''-O-hydroxycinnamoyltransferase, EC 2.3.1.153
   4-Coumaroyl-CoA + Cyanin <-> CoA + Cyanidin 3-O-beta-D-glucoside 5-O-(6-coumaroyl-beta-D-glucoside)  (cytosol)
   Genes: 1578_._21_._peg_._401